Glycerolipid metabolism in Thermodesulfobacterium sp. (strain OPB45)
Subsystem of Path2Models BMID000000141016, a genome-scale metabolic model of Thermodesulfobacterium sp. (strain OPB45). It holds 2 reactions and 3 genes.
The model assigns no subsystems; reactions are grouped by the KEGG pathway of their KEGG reaction, so a group may be only a fragment of its pathway. Arrows are two-way because the pipeline did not curate directions.

1. acyl-CoA:1-acyl-sn-glycerol-3-phosphate 2-O-acyltransferase (MNXR7806_i), EC 2.3.1.51
   a 1,2-diacylglycerol-3-phosphate + CoA <-> 1-acyl-sn-glycerol 3-phosphate + acyl-CoA  (intracellular)
   Genes: TOPB45_0373

2. acyl-CoA:sn-glycerol-3-phosphate 1-O-acyltransferase (MNXR6027_i), EC 2.3.1.15
   CoA + 1-acyl-sn-glycerol 3-phosphate <-> acyl-CoA + sn-glycerol 3-phosphate(2-)  (intracellular)
   Genes: TOPB45_0084 or TOPB45_1360

Genes: TOPB45_0373, TOPB45_0084, TOPB45_1360